One subsystem of KBase model GCF_000190575.1, a genome-scale metabolic model of Phocaeicola salanitronis DSM 18170: 4 reactions and 8 genes.
The model file names no subsystems; reactions are grouped by the subsystem or pathway that their identifiers have in BiGG, VMH, KEGG or MetaCyc, so a group may be only a fragment of its pathway.

1. rxn02527, EC 1.1.1.-
   NADH + H+ + Butanal <=> NAD + n-Butanol  (cytosol)
   Genes: BACSA_RS02830

2. Acetoacetate:CoA ligase (AMP-forming), EC 6.2.1.16
   ATP + CoA + Acetoacetate => PPi + AMP + H+ + Acetoacetyl-CoA  (cytosol)
   Genes: BACSA_RS09105 and BACSA_RS04735 and BACSA_RS10265 and BACSA_RS07745 and BACSA_RS00995

3. butanoyl-CoA:phosphate butanoyltransferase, EC 2.3.1.19
   Phosphate + Butyryl-CoA <=> CoA + Butanoylphosphate  (cytosol)
   Genes: BACSA_RS07980

4. ATP:butanoate 1-phosphotransferase, EC 2.7.2.7
   ATP + Butyrate <=> ADP + Butanoylphosphate  (cytosol)
   Genes: BACSA_RS07975

Genes: BACSA_RS02830, BACSA_RS09105, BACSA_RS04735, BACSA_RS10265, BACSA_RS07745, BACSA_RS00995, BACSA_RS07980, BACSA_RS07975

Subsystem: Butanoate metabolism